# Biosynthesis of secondary metabolites - Maridesulfovibrio salexigens (part 2 of 2)
KEGG pathway dsa01110
Organism: Maridesulfovibrio salexigens (Prokaryotes > Bacteria > Thermodesulfobacteriota > Maridesulfovibrio)
Derived from the reference map by orthology, which does not show that the pathway is active here.

Further reactions:
- trans,trans-Farnesyl diphosphate <=> di-trans,poly-cis-Undecaprenyl diphosphate. trans,trans-Farnesyl diphosphate + 8 Isopentenyl diphosphate <=> di-trans,poly-cis-Undecaprenyl diphosphate + 8 Diphosphate (R06447, EC 2.5.1.31). Catalysed by undecaprenyl diphosphate synthase: Desal_1260.
- trans,trans-Farnesyl diphosphate <=> all-trans-Octaprenyl diphosphate. trans,trans-Farnesyl diphosphate + 5 Isopentenyl diphosphate <=> all-trans-Octaprenyl diphosphate + 5 Diphosphate (R09248, EC 2.5.1.90). Catalysed by octaprenyl-diphosphate synthase: Desal_0763.
- S-Farnesyl protein <=> Protein C-terminal S-farnesyl-L-cysteine. S-Farnesyl protein + H2O <=> Protein C-terminal S-farnesyl-L-cysteine + Peptide (R09845, EC 3.4.24.84). Catalysed by STE24 endopeptidase: Desal_3030.
- Acyl-carrier protein + Malonyl-CoA <=> Malonyl-[acyl-carrier protein]. Malonyl-CoA + Acyl-carrier protein <=> CoA + Malonyl-[acyl-carrier protein] (R01626, EC 2.3.1.39). Catalysed by [acyl-carrier-protein] S-malonyltransferase: Desal_3757.
- Acetyl-CoA <=> Malonyl-CoA. ATP + Acetyl-CoA + HCO3- <=> ADP + Orthophosphate + Malonyl-CoA (R00742, EC 6.4.1.2). Catalysed by acetyl-CoA carboxylase carboxyl transferase subunit alpha: Desal_2328, Desal_2841.
- Acetate <=> Acetyl-CoA. ATP + Acetate + CoA <=> AMP + Diphosphate + Acetyl-CoA (R00235, EC 6.2.1.1). Catalysed by acetyl-CoA synthetase: Desal_0092, Desal_0152, Desal_2829, Desal_3683.
- Malonyl-CoA <=> Dodecanoyl-[acyl-carrier protein]. Malonyl-CoA + Acetyl-CoA <=> Dodecanoyl-[acyl-carrier protein] (R11671). Catalysed by 3-oxoacyl-[acyl-carrier protein] reductase: Desal_0541, Desal_0576, Desal_0660, Desal_1839; enoyl-[acyl-carrier protein] reductase I: Desal_2022; [acyl-carrier-protein] S-malonyltransferase: Desal_3757.
- L-Aspartate <=> Oxaloacetate. L-Aspartate + 2-Oxoglutarate <=> Oxaloacetate + L-Glutamate (R00355, EC 2.6.1.1). Catalysed by aspartate aminotransferase: Desal_3772; aspartate aminotransferase: Desal_3407.
- Oxaloacetate <=> Phosphoenolpyruvate. ATP + Oxaloacetate <=> ADP + Phosphoenolpyruvate + CO2 (R00341, EC 4.1.1.49). Catalysed by phosphoenolpyruvate carboxykinase (ATP): Desal_0782.
- Phosphoenolpyruvate + Glycerone <=> Pyruvate + Glycerone phosphate (R01012, EC 2.7.1.121). Catalysed by phosphoenolpyruvate---glycerone phosphotransferase subunit DhaK: Desal_2545.
- Pyruvate <=> Phosphoenolpyruvate. ATP + Pyruvate + H2O <=> AMP + Phosphoenolpyruvate + Orthophosphate (R00199, EC 2.7.9.2). Catalysed by pyruvate, water dikinase: Desal_1864, Desal_2037, Desal_2198, Desal_2375, Desal_2676.
- Pyruvate <=> Phosphoenolpyruvate. ATP + Pyruvate <=> ADP + Phosphoenolpyruvate (R00200, EC 2.7.1.40). Catalysed by pyruvate kinase: Desal_2530.
- Pyruvate <=> Acetyl-CoA. Pyruvate + CoA + NAD+ <=> Acetyl-CoA + CO2 + NADH + H+ (R00209, EC 1.2.1.104). Catalysed by dihydrolipoyl dehydrogenase: Desal_2997, Desal_3027.
- Pyruvate <=> Acetyl-CoA. 2 Reduced ferredoxin + Acetyl-CoA + CO2 + 2 H+ <=> 2 Oxidized ferredoxin + Pyruvate + CoA (R01196, EC 1.2.7.1, 1.2.7.11). Catalysed by 2-oxoglutarate/2-oxoacid ferredoxin oxidoreductase subunit alpha: Desal_1527, Desal_3825; 2-oxoglutarate/2-oxoacid ferredoxin oxidoreductase subunit beta: Desal_1528, Desal_3824; pyruvate-ferredoxin/flavodoxin oxidoreductase: Desal_0729.
- 4-Coumarate <=> 4-Hydroxystyrene. 4-Coumarate <=> 4-Hydroxystyrene + CO2 (R02952, EC 4.1.1.102). Catalysed by flavin prenyltransferase: Desal_2015.
- Sinapyl alcohol <=> Syringyl lignin (R03919, EC 1.11.1.21). Catalysed by catalase-peroxidase: Desal_1269.
- (S)-4-Hydroxymandelate <=> 4-Hydroxyphenylglyoxylate. (S)-4-Hydroxymandelate + Oxygen <=> 4-Hydroxyphenylglyoxylate + Hydrogen peroxide (R06633, EC 1.1.3.46). Catalysed by 4-hydroxymandelate oxidase: Desal_1465.
- L-Tyrosine <=> 3-(4-Hydroxyphenyl)pyruvate. L-Tyrosine + 2-Oxoglutarate <=> 3-(4-Hydroxyphenyl)pyruvate + L-Glutamate (R00734, EC 2.6.1.1, 2.6.1.9). Catalysed by aspartate aminotransferase: Desal_3772; histidinol-phosphate aminotransferase: Desal_0178, Desal_2940; aspartate aminotransferase: Desal_3407.
- Coniferyl alcohol <=> Guaiacyl lignin (R02596, EC 1.11.1.21). Catalysed by catalase-peroxidase: Desal_1269.
- 4-Coumaryl alcohol <=> p-Hydroxyphenyl lignin (R04007, EC 1.11.1.21). Catalysed by catalase-peroxidase: Desal_1269.
- Dimethylallyl diphosphate <=> tRNA containing 6-isopentenyladenosine. Dimethylallyl diphosphate + tRNA adenine <=> Diphosphate + tRNA containing 6-isopentenyladenosine (R01122, EC 2.5.1.75). Catalysed by tRNA dimethylallyltransferase: Desal_2410.
- Dimethylallyl diphosphate <=> 1-Hydroxy-2-methyl-2-butenyl 4-diphosphate. Dimethylallyl diphosphate + 2 Oxidized ferredoxin + H2O <=> 1-Hydroxy-2-methyl-2-butenyl 4-diphosphate + 2 Reduced ferredoxin + 2 H+ (R08210, EC 1.17.7.4). Catalysed by 4-hydroxy-3-methylbut-2-en-1-yl diphosphate reductase: Desal_2767.
- Chorismate <=> 3-[(1-Carboxyvinyl)oxy]benzoate. Chorismate <=> 3-[(1-Carboxyvinyl)oxy]benzoate + H2O (R10666, EC 4.2.1.151). Catalysed by chorismate dehydratase: Desal_1214.
- 3-[(1-Carboxyvinyl)oxy]benzoate <=> 6-Amino-6-deoxyfutalosine. S-Adenosyl-L-methionine + 3-[(1-Carboxyvinyl)oxy]benzoate + H2O <=> 6-Amino-6-deoxyfutalosine + L-Methionine + HCO3- (R10667, EC 2.5.1.120). Catalysed by aminodeoxyfutalosine synthase: Desal_1216.
- Dehypoxanthine futalosine <=> Cyclic dehypoxanthine futalosine. Dehypoxanthine futalosine + S-Adenosyl-L-methionine <=> Cyclic dehypoxanthine futalosine + 5'-Deoxyadenosine + L-Methionine (R08588, EC 1.21.98.1). Catalysed by cyclic dehypoxanthinyl futalosine synthase: Desal_1215.
- Cyclic dehypoxanthine futalosine <=> 1,4-Dihydroxy-6-naphthoate. Cyclic dehypoxanthine futalosine <=> 1,4-Dihydroxy-6-naphthoate + Glycerone (R08589, EC 4.1.99.29). Catalysed by 5,8-dihydroxy-2-naphthoate synthase: Desal_1217.
- 6-Amino-6-deoxyfutalosine <=> Futalosine. 6-Amino-6-deoxyfutalosine + H2O <=> Futalosine + Ammonia (R10695, EC 3.5.4.40). Catalysed by aminodeoxyfutalosine deaminase: Desal_0018.
- Futalosine <=> Dehypoxanthine futalosine. Futalosine + H2O <=> Dehypoxanthine futalosine + Hypoxanthine (R08587, EC 3.2.2.26). Catalysed by futalosine hydrolase: Desal_0762.
- (S)-2-Acetolactate <=> (R)-Acetoin. (S)-2-Acetolactate <=> (R)-Acetoin + CO2 (R02948, EC 4.1.1.5). Catalysed by acetolactate decarboxylase: Desal_3418.
- 2-Oxoglutarate <=> Succinyl-CoA. 2 Reduced ferredoxin + Succinyl-CoA + CO2 + 2 H+ <=> 2 Oxidized ferredoxin + 2-Oxoglutarate + CoA (R01197, EC 1.2.7.11, 1.2.7.3). Catalysed by 2-oxoglutarate/2-oxoacid ferredoxin oxidoreductase subunit alpha: Desal_1527, Desal_3825; 2-oxoglutarate/2-oxoacid ferredoxin oxidoreductase subunit beta: Desal_1528, Desal_3824; 2-oxoglutarate ferredoxin oxidoreductase subunit delta: Desal_1526, Desal_3826; 2-oxoglutarate ferredoxin oxidoreductase subunit gamma: Desal_1529, Desal_3823.
- 2-Oxoglutarate <=> Succinyl-CoA. 2-Oxoglutarate + CoA + NAD+ <=> Succinyl-CoA + CO2 + NADH + H+ (R08549, EC 1.2.1.105). Catalysed by dihydrolipoyl dehydrogenase: Desal_2997, Desal_3027.
- L-Glutamate <=> 2-Oxoglutarate. 2 L-Glutamate + NADP+ <=> L-Glutamine + 2-Oxoglutarate + NADPH + H+ (R00114, EC 1.4.1.13). Catalysed by glutamate synthase (NADPH) large chain: Desal_3279; glutamate synthase (NADPH) small chain: Desal_0908, Desal_3493.
- L-Glutamate <=> L-Glutamyl 5-phosphate. ATP + L-Glutamate <=> ADP + L-Glutamyl 5-phosphate (R00239, EC 2.7.2.11). Catalysed by glutamate 5-kinase: Desal_0851.
- L-Glutamate <=> N-Acetyl-L-glutamate. Acetyl-CoA + L-Glutamate <=> CoA + N-Acetyl-L-glutamate (R00259, EC 2.3.1.1). Catalysed by amino-acid N-acetyltransferase: Desal_3659; glutamate N-acetyltransferase / amino-acid N-acetyltransferase: Desal_0223.
- N-Acetyl-L-glutamate <=> N-Acetyl-L-glutamate 5-phosphate. ATP + N-Acetyl-L-glutamate <=> ADP + N-Acetyl-L-glutamate 5-phosphate (R02649, EC 2.7.2.8). Catalysed by acetylglutamate kinase: Desal_0839.
- 3-Phospho-D-glycerate <=> 3-Phospho-D-glyceroyl phosphate. ATP + 3-Phospho-D-glycerate <=> ADP + 3-Phospho-D-glyceroyl phosphate (R01512, EC 2.7.2.3). Catalysed by phosphoglycerate kinase: Desal_1935.
- L-Serine <=> Pyruvate. L-Serine <=> Pyruvate + Ammonia (R00220, EC 4.3.1.17). Catalysed by L-serine dehydratase: Desal_0783, Desal_2312.
- L-Serine <=> O-Phospho-L-serine. O-Phospho-L-serine + H2O <=> L-Serine + Orthophosphate (R00582, EC 3.1.3.3). Catalysed by phosphoserine phosphatase: Desal_0115.
- L-Cystathionine <=> L-Homocysteine. L-Cystathionine + H2O <=> L-Homocysteine + Ammonia + Pyruvate (R01286, EC 4.4.1.13). Catalysed by cysteine-S-conjugate beta-lyase: Desal_0808.
- L-Homocysteine <=> L-Methionine. 5-Methyltetrahydrofolate + L-Homocysteine <=> Tetrahydrofolate + L-Methionine (R00946, EC 2.1.1.13). Catalysed by 5-methyltetrahydrofolate--homocysteine methyltransferase: Desal_3661.
- 2-(2'-Methylthio)ethylmalic acid <=> 3-(2'-Methylthio)ethylmalic acid (R08620, EC 4.2.1.170). Catalysed by 3-isopropylmalate/(R)-2-methylmalate dehydratase large subunit: Desal_1583.
- 2-Oxo-5-methylthiopentanoic acid <=> Homomethionine. 2-Oxo-5-methylthiopentanoic acid + L-Amino acid <=> Homomethionine + 2-Oxo acid (R08622, EC 2.6.1.-). Catalysed by branched-chain amino acid aminotransferase: Desal_2302, Desal_2437.
- L-Homocysteine <=> L-Methionine. 5-Methyltetrahydropteroyltri-L-glutamate + L-Homocysteine <=> Tetrahydropteroyltri-L-glutamate + L-Methionine (R04405, EC 2.1.1.14). Catalysed by 5-methyltetrahydropteroyltriglutamate--homocysteine methyltransferase: Desal_0813.
- D-Glycerate <=> 2-Phospho-D-glycerate. D-Glycerate + ATP <=> 2-Phospho-D-glycerate + ADP (R08572, EC 2.7.1.165). Catalysed by glycerate 2-kinase: Desal_0037.
- 2-Phospho-D-glycerate <=> Phosphoenolpyruvate. 2-Phospho-D-glycerate <=> Phosphoenolpyruvate + H2O (R00658, EC 4.2.1.11). Catalysed by enolase 1/2/3: Desal_3426.
- 2-Phospho-D-glycerate <=> 3-Phospho-D-glycerate (R01518, EC 5.4.2.12). Catalysed by 2,3-bisphosphoglycerate-independent phosphoglycerate mutase: Desal_2491; 2,3-bisphosphoglycerate-independent phosphoglycerate mutase: Desal_2441.
- Ammonia <=> L-Glutamine. L-Glutamine + H2O <=> L-Glutamate + Ammonia (R00256, EC 3.5.1.2, 6.3.5.5). Catalysed by carbamoyl-phosphate synthase large subunit: Desal_2171, Desal_3605, Desal_3636; carbamoyl-phosphate synthase small subunit: Desal_0978; phosphoribosylformylglycinamidine synthase subunit PurQ / glutaminase: Desal_2262.
- L-Proline <=> (S)-1-Pyrroline-5-carboxylate. L-Proline + NAD+ <=> (S)-1-Pyrroline-5-carboxylate + NADH + H+ (R01248, EC 1.5.1.2). Catalysed by pyrroline-5-carboxylate reductase: Desal_1615.
- L-Proline <=> (S)-1-Pyrroline-5-carboxylate. L-Proline + NADP+ <=> (S)-1-Pyrroline-5-carboxylate + NADPH + H+ (R01251, EC 1.5.1.2). Catalysed by pyrroline-5-carboxylate reductase: Desal_1615.
- L-Proline <=> (S)-1-Pyrroline-5-carboxylate. L-Proline + Quinone <=> (S)-1-Pyrroline-5-carboxylate + Hydroquinone (R01253, EC 1.5.5.2). Catalysed by RHH-type transcriptional regulator, proline utilization regulon repressor / proline dehydrogenase / delta 1-pyrroline-5-carboxylate dehydrogenase: Desal_1224.
- ATP + Glycerol <=> ADP + sn-Glycerol 3-phosphate (R00847, EC 2.7.1.30). Catalysed by glycerol kinase: Desal_3151.
- CDP-diacylglycerol <=> Phosphatidylserine. CDP-diacylglycerol + L-Serine <=> CMP + Phosphatidylserine (R01800, EC 2.7.8.8). Catalysed by CDP-diacylglycerol---serine O-phosphatidyltransferase: Desal_1581.
- Phosphatidylserine <=> Phosphatidylethanolamine. Phosphatidylserine <=> Phosphatidylethanolamine + CO2 (R02055, EC 4.1.1.65). Catalysed by phosphatidylserine decarboxylase: Desal_1102, Desal_2208.
- Phosphatidate <=> CDP-diacylglycerol. CTP + Phosphatidate <=> Diphosphate + CDP-diacylglycerol (R01799, EC 2.7.7.41). Catalysed by phosphatidate cytidylyltransferase: Desal_1254.
- Phosphatidate <=> 1-Acyl-sn-glycerol 3-phosphate. Phosphatidate + CoA <=> 1-Acyl-sn-glycerol 3-phosphate + Acyl-CoA (R02241, EC 2.3.1.51). Catalysed by 1-acyl-sn-glycerol-3-phosphate acyltransferase: Desal_0536, Desal_1267.
- ADP <=> ATP. ATP + NDP <=> ADP + Nucleoside triphosphate (R00331, EC 2.7.4.6). Catalysed by nucleoside-diphosphate kinase: Desal_1616.
- L-Ornithine <=> L-Glutamate 5-semialdehyde. L-Ornithine + 2-Oxoglutarate <=> L-Glutamate 5-semialdehyde + L-Glutamate (R00667, EC 2.6.1.13). Catalysed by ornithine--oxo-acid transaminase: Desal_2766, Desal_3327.
- L-Glutamate 5-semialdehyde <=> L-Glutamyl 5-phosphate. L-Glutamate 5-semialdehyde + Orthophosphate + NADP+ <=> L-Glutamyl 5-phosphate + NADPH + H+ (R03313, EC 1.2.1.41). Catalysed by glutamate-5-semialdehyde dehydrogenase: Desal_1535.
- N-Acetyl-L-glutamate 5-semialdehyde <=> N-Acetyl-L-glutamate 5-phosphate. N-Acetyl-L-glutamate 5-semialdehyde + Orthophosphate + NADP+ <=> N-Acetyl-L-glutamate 5-phosphate + NADPH + H+ (R03443, EC 1.2.1.38). Catalysed by N-acetyl-gamma-glutamyl-phosphate reductase: Desal_2959.
- sn-Glycerol 3-phosphate <=> Glycerone phosphate. sn-Glycerol 3-phosphate + NAD+ <=> Glycerone phosphate + NADH + H+ (R00842, EC 1.1.1.94). Catalysed by glycerol-3-phosphate dehydrogenase (NAD(P)+): Desal_0748.
- sn-Glycerol 3-phosphate <=> Glycerone phosphate. sn-Glycerol 3-phosphate + NADP+ <=> Glycerone phosphate + NADPH + H+ (R00844, EC 1.1.1.94). Catalysed by glycerol-3-phosphate dehydrogenase (NAD(P)+): Desal_0748.
- sn-Glycerol 3-phosphate <=> Glycerone phosphate. sn-Glycerol 3-phosphate + FAD <=> Glycerone phosphate + FADH2 (R00848, EC 1.1.5.3). Catalysed by glycerol-3-phosphate dehydrogenase: Desal_3153.
- sn-Glycerol 3-phosphate <=> 1-Acyl-sn-glycerol 3-phosphate. Acyl phosphate + sn-Glycerol 3-phosphate <=> 1-Acyl-sn-glycerol 3-phosphate + Orthophosphate (R12241, EC 2.3.1.275). Catalysed by acyl phosphate:glycerol-3-phosphate acyltransferase: Desal_1455.
- D-Ribulose 5-phosphate <=> D-Xylulose 5-phosphate (R01529, EC 5.1.3.1). Catalysed by ribulose-phosphate 3-epimerase: Desal_1238.
- 2-Polyprenyl-6-methoxy-1,4-benzoquinone <=> 2-Polyprenyl-3-methyl-6-methoxy-1,4-benzoquinone. 2-Polyprenyl-6-methoxy-1,4-benzoquinone + S-Adenosyl-L-methionine <=> 2-Polyprenyl-3-methyl-6-methoxy-1,4-benzoquinone + S-Adenosyl-L-homocysteine (R08774). Catalysed by demethylmenaquinone methyltransferase / 2-methoxy-6-polyprenyl-1,4-benzoquinol methylase: Desal_0759.
- D-Fructose 6-phosphate <=> D-Fructose 1,6-bisphosphate. ATP + D-Fructose 6-phosphate <=> ADP + D-Fructose 1,6-bisphosphate (R00756, EC 2.7.1.11). Catalysed by 6-phosphofructokinase 1: Desal_0013.
- D-Fructose 1,6-bisphosphate <=> Glycerone phosphate + D-Glyceraldehyde 3-phosphate (R01068, EC 4.1.2.13). Catalysed by fructose-bisphosphate aldolase, class II: Desal_1911; fructose-bisphosphate aldolase, class I: Desal_3250; fructose-bisphosphate aldolase / 2-amino-3,7-dideoxy-D-threo-hept-6-ulosonate synthase: Desal_3065.
- D-Glyceraldehyde 3-phosphate <=> Glycerone phosphate (R01015, EC 5.3.1.1). Catalysed by triosephosphate isomerase (TIM): Desal_1936.
- D-Glyceraldehyde 3-phosphate <=> 3-Phospho-D-glyceroyl phosphate. D-Glyceraldehyde 3-phosphate + Orthophosphate + NAD+ <=> 3-Phospho-D-glyceroyl phosphate + NADH + H+ (R01061, EC 1.2.1.12). Catalysed by glyceraldehyde 3-phosphate dehydrogenase (phosphorylating): Desal_1910, Desal_3742.
- D-Glyceraldehyde 3-phosphate + D-Fructose 6-phosphate <=> D-Erythrose 4-phosphate + D-Xylulose 5-phosphate. D-Fructose 6-phosphate + D-Glyceraldehyde 3-phosphate <=> D-Erythrose 4-phosphate + D-Xylulose 5-phosphate (R01067, EC 2.2.1.1). Catalysed by transketolase: Desal_0558, Desal_0559, Desal_0574, Desal_0575, Desal_3668.
- D-Glyceraldehyde 3-phosphate + Sedoheptulose 7-phosphate <=> D-Xylulose 5-phosphate + D-Ribose 5-phosphate. Sedoheptulose 7-phosphate + D-Glyceraldehyde 3-phosphate <=> D-Ribose 5-phosphate + D-Xylulose 5-phosphate (R01641, EC 2.2.1.1). Catalysed by transketolase: Desal_0558, Desal_0559, Desal_0574, Desal_0575, Desal_3668.
- D-Ribose 5-phosphate <=> 5-Phospho-alpha-D-ribose 1-diphosphate. ATP + D-Ribose 5-phosphate <=> AMP + 5-Phospho-alpha-D-ribose 1-diphosphate (R01049, EC 2.7.6.1). Catalysed by ribose-phosphate pyrophosphokinase: Desal_2925.
- D-Ribose 5-phosphate <=> D-Ribulose 5-phosphate (R01056, EC 5.3.1.6). Catalysed by ribose 5-phosphate isomerase B: Desal_3667.
- D-Glyceraldehyde 3-phosphate + Sedoheptulose 7-phosphate <=> D-Erythrose 4-phosphate + D-Fructose 6-phosphate. Sedoheptulose 7-phosphate + D-Glyceraldehyde 3-phosphate <=> D-Erythrose 4-phosphate + D-Fructose 6-phosphate (R08575, EC 2.2.1.2). Catalysed by transaldolase: Desal_1949, Desal_3009.
- D-Fructose 6-phosphate <=> D-Fructose 1,6-bisphosphate. D-Fructose 1,6-bisphosphate + H2O <=> D-Fructose 6-phosphate + Orthophosphate (R00762, EC 3.1.3.11). Catalysed by fructose-1,6-bisphosphatase II: Desal_3575; fructose-1,6-bisphosphatase I: Desal_1815.
- L-Aspartate 4-semialdehyde + 6-Deoxy-5-ketofructose 1-phosphate <=> 2-Amino-3,7-dideoxy-D-threo-hept-6-ulosonic acid. L-Aspartate 4-semialdehyde + 6-Deoxy-5-ketofructose 1-phosphate <=> 2-Amino-3,7-dideoxy-D-threo-hept-6-ulosonic acid + Hydroxypyruvaldehyde phosphate (R08568, EC 2.2.1.10). Catalysed by fructose-bisphosphate aldolase / 2-amino-3,7-dideoxy-D-threo-hept-6-ulosonate synthase: Desal_3065.
- 2-Amino-3,7-dideoxy-D-threo-hept-6-ulosonic acid <=> 3-Dehydroquinate. 2-Amino-3,7-dideoxy-D-threo-hept-6-ulosonic acid + H2O + NAD+ <=> 3-Dehydroquinate + Ammonia + NADH + H+ (R08569, EC 1.4.1.24). Catalysed by 3-dehydroquinate synthase II: Desal_3064.
- L-2-Aminoadipate <=> 2-Oxoadipate. L-2-Aminoadipate + 2-Oxoglutarate <=> 2-Oxoadipate + L-Glutamate (R01939, EC 2.6.1.39). Catalysed by 2-aminoadipate transaminase: Desal_1473.
- 2-Oxoadipate <=> Glutaryl-CoA. 2-Oxoadipate + CoA + NAD+ <=> Glutaryl-CoA + CO2 + NADH + H+ (R01933, EC 1.2.1.-). Catalysed by dihydrolipoyl dehydrogenase: Desal_2997, Desal_3027.
- Indole <=> L-Tryptophan. L-Serine + Indole <=> L-Tryptophan + H2O (R00674, EC 4.2.1.20). Catalysed by tryptophan synthase alpha chain: Desal_3054; tryptophan synthase beta chain: Desal_3010, Desal_3055.
- L-Arginine <=> Urea + L-Ornithine. L-Arginine + H2O <=> L-Ornithine + Urea (R00551, EC 3.5.3.1). Catalysed by arginase: Desal_0633.
- Agmatine <=> N-Carbamoylputrescine. Agmatine + H2O <=> N-Carbamoylputrescine + Ammonia (R01416, EC 3.5.3.12). Catalysed by agmatine deiminase: Desal_2990.
- Prephenate <=> 3-(4-Hydroxyphenyl)pyruvate. Prephenate + NAD+ <=> 3-(4-Hydroxyphenyl)pyruvate + CO2 + NADH + H+ (R01728, EC 1.3.1.12). Catalysed by prephenate dehydrogenase: Desal_3061.
- Isocitrate <=> Oxalosuccinate. Isocitrate + NADP+ <=> Oxalosuccinate + NADPH + H+ (R01899, EC 1.1.1.42). Catalysed by isocitrate dehydrogenase: Desal_1093.
- Oxalosuccinate <=> 2-Oxoglutarate. Oxalosuccinate <=> 2-Oxoglutarate + CO2 (R00268, EC 1.1.1.42). Catalysed by isocitrate dehydrogenase: Desal_1093.
- (S)-Malate <=> Fumarate. (S)-Malate <=> Fumarate + H2O (R01082, EC 4.2.1.2). Catalysed by fumarate hydratase subunit alpha: Desal_0723; fumarate hydratase subunit beta: Desal_0724.
- D-Glucose 1-phosphate <=> alpha-D-Glucose 6-phosphate (R00959, EC 5.4.2.2). Catalysed by phosphoglucomutase: Desal_1293; phosphomannomutase / phosphoglucomutase: Desal_0173.
- alpha-D-Glucose 6-phosphate <=> beta-D-Glucose 6-phosphate (R02739, EC 5.3.1.9). Catalysed by glucose-6-phosphate isomerase: Desal_3771.
- alpha-D-Glucose 6-phosphate <=> beta-D-Fructose 6-phosphate (R02740, EC 5.3.1.9). Catalysed by glucose-6-phosphate isomerase: Desal_3771.
- alpha-D-Glucose 6-phosphate <=> D-Fructose 6-phosphate (R13199, EC 5.3.1.9). Catalysed by glucose-6-phosphate isomerase: Desal_3771.
- D-Glucose 1-phosphate <=> D-Glucose 6-phosphate (R08639, EC 5.4.2.2). Catalysed by phosphoglucomutase: Desal_1293; phosphomannomutase / phosphoglucomutase: Desal_0173.
- D-Glucose 6-phosphate <=> D-Glucose. ATP + D-Glucose <=> ADP + D-Glucose 6-phosphate (R00299, EC 2.7.1.2). Catalysed by glucokinase: Desal_2459.
- D-Glucose 6-phosphate <=> D-Fructose 6-phosphate (R00771, EC 5.3.1.9). Catalysed by glucose-6-phosphate isomerase: Desal_3771.
- 1D-myo-Inositol 3-phosphate <=> myo-Inositol. 1D-myo-Inositol 3-phosphate + H2O <=> myo-Inositol + Orthophosphate (R01187, EC 3.1.3.25). Catalysed by myo-inositol-1(or 4)-monophosphatase: Desal_1932.
- Starch <=> D-Glucose 1-phosphate. Starch + Orthophosphate <=> Amylose + D-Glucose 1-phosphate (R02111, EC 2.4.1.1). Catalysed by glycogen phosphorylase: Desal_1628, Desal_2872, Desal_3397; 4-alpha-glucanotransferase: Desal_1074.
- Succinate <=> Succinyl-CoA. ATP + Succinate + CoA <=> ADP + Orthophosphate + Succinyl-CoA (R00405, EC 6.2.1.5). Catalysed by succinyl-CoA synthetase alpha subunit: Desal_2045.
- Succinate <=> Fumarate. Quinone + Succinate <=> Hydroquinone + Fumarate (R02164, EC 1.3.5.1). Catalysed by succinate dehydrogenase flavoprotein subunit: Desal_0721; succinate dehydrogenase iron-sulfur subunit: Desal_0722; succinate dehydrogenase subunit C: Desal_0720, Desal_1468.
- L-Threonine <=> Glycine. L-Threonine <=> Glycine + Acetaldehyde (R00751, EC 4.1.2.48). Catalysed by threonine aldolase: Desal_1078.
- Aminofructose 6-phosphate <=> Iminoerythrose 4-phosphate. Aminofructose 6-phosphate + D-Ribose 5-phosphate <=> Iminoerythrose 4-phosphate + Sedoheptulose 7-phosphate (R06590, EC 2.2.1.1). Catalysed by transketolase: Desal_0558, Desal_0559, Desal_0574, Desal_0575, Desal_3668.
- AMP <=> ADP. ATP + AMP <=> 2 ADP (R00127, EC 2.7.4.3). Catalysed by adenylate kinase: Desal_1973.
- IMP <=> 1-(5'-Phosphoribosyl)-5-formamido-4-imidazolecarboxamide. IMP + H2O <=> 1-(5'-Phosphoribosyl)-5-formamido-4-imidazolecarboxamide (R01127, EC 3.5.4.10). Catalysed by phosphoribosylaminoimidazolecarboxamide formyltransferase / IMP cyclohydrolase: Desal_1457.
- IMP <=> Xanthosine 5'-phosphate. IMP + NAD+ + H2O <=> Xanthosine 5'-phosphate + NADH + H+ (R01130, EC 1.1.1.205). Catalysed by IMP dehydrogenase: Desal_1551.
- Xanthosine 5'-phosphate <=> Xanthine. Xanthosine 5'-phosphate + Diphosphate <=> Xanthine + 5-Phospho-alpha-D-ribose 1-diphosphate (R02142, EC 2.4.2.22, 2.4.2.8). Catalysed by hypoxanthine phosphoribosyltransferase: Desal_3658; xanthine phosphoribosyltransferase: Desal_2452.
- Xanthosine 5'-phosphate <=> Xanthosine. Xanthosine 5'-phosphate + H2O <=> Xanthosine + Orthophosphate (R02719, EC 3.1.3.5). Catalysed by 5'/3'-nucleotidase: Desal_1912; 5'-nucleotidase / UDP-sugar diphosphatase: Desal_1728.
- Xanthosine <=> Xanthine. Xanthosine + Orthophosphate <=> Xanthine + alpha-D-Ribose 1-phosphate (R02297, EC 2.4.2.1). Catalysed by purine-nucleoside phosphorylase: Desal_2846.
- L-Asparagine <=> L-Aspartate. L-Asparagine + H2O <=> L-Aspartate + Ammonia (R00485, EC 3.5.1.1). Catalysed by L-asparaginase: Desal_3192.
- Sulfate <=> Adenylyl sulfate. ATP + Sulfate <=> Diphosphate + Adenylyl sulfate (R00529, EC 2.7.7.4). Catalysed by sulfate adenylyltransferase: Desal_0228.
- L-Asparagine <=> L-Aspartate. ATP + L-Aspartate + L-Glutamine + H2O <=> AMP + Diphosphate + L-Asparagine + L-Glutamate (R00578, EC 6.3.5.4). Catalysed by asparagine synthase (glutamine-hydrolysing): Desal_1082, Desal_3603.
- Ethanol <=> Acetaldehyde. Ethanol + NAD+ <=> Acetaldehyde + NADH + H+ (R00754, EC 1.1.1.1). Catalysed by alcohol dehydrogenase: Desal_0289, Desal_1318; alcohol dehydrogenase: Desal_0284.
- 5-Phosphoribosylamine <=> 5-Phospho-alpha-D-ribose 1-diphosphate. 5-Phosphoribosylamine + Diphosphate + L-Glutamate <=> L-Glutamine + 5-Phospho-alpha-D-ribose 1-diphosphate + H2O (R01072, EC 2.4.2.14). Catalysed by amidophosphoribosyltransferase: Desal_2170.
- L-Leucine <=> 4-Methyl-2-oxopentanoate. L-Leucine + 2-Oxoglutarate <=> 4-Methyl-2-oxopentanoate + L-Glutamate (R01090, EC 2.6.1.42). Catalysed by branched-chain amino acid aminotransferase: Desal_2302, Desal_2437.
- alpha-D-Glucose <=> beta-D-Glucose (R01602, EC 5.1.3.3). Catalysed by aldose 1-epimerase: Desal_0505.
- beta-D-Glucose <=> beta-D-Glucose 6-phosphate. ATP + beta-D-Glucose <=> ADP + beta-D-Glucose 6-phosphate (R01600, EC 2.7.1.2). Catalysed by glucokinase: Desal_2459.
- Apo-[acyl-carrier protein] <=> Acyl-carrier protein. CoA + Apo-[acyl-carrier protein] <=> Adenosine 3',5'-bisphosphate + Acyl-carrier protein (R01625, EC 2.7.8.7). Catalysed by holo-[acyl-carrier protein] synthase: Desal_1993.
- alpha-D-Glucose <=> alpha-D-Glucose 6-phosphate. ATP + alpha-D-Glucose <=> ADP + alpha-D-Glucose 6-phosphate (R01786, EC 2.7.1.2). Catalysed by glucokinase: Desal_2459.
- N-Acetylornithine <=> N-Acetyl-L-glutamate 5-semialdehyde. N-Acetylornithine + 2-Oxoglutarate <=> N-Acetyl-L-glutamate 5-semialdehyde + L-Glutamate (R02283, EC 2.6.1.11). Catalysed by acetylornithine/N-succinyldiaminopimelate aminotransferase: Desal_1559, Desal_1626.
- 5-Phosphoribosylamine <=> 5'-Phosphoribosylglycinamide. ATP + 5-Phosphoribosylamine + Glycine <=> ADP + Orthophosphate + 5'-Phosphoribosylglycinamide (R04144, EC 6.3.4.13). Catalysed by phosphoribosylamine---glycine ligase: Desal_3434.
- 5'-Phosphoribosylglycinamide <=> 5'-Phosphoribosyl-N-formylglycinamide. 10-Formyltetrahydrofolate + 5'-Phosphoribosylglycinamide <=> Tetrahydrofolate + 5'-Phosphoribosyl-N-formylglycinamide (R04325, EC 2.1.2.2). Catalysed by phosphoribosylglycinamide formyltransferase 1: Desal_0252.
- 5'-Phosphoribosyl-N-formylglycinamide <=> 2-(Formamido)-N1-(5'-phosphoribosyl)acetamidine. ATP + 5'-Phosphoribosyl-N-formylglycinamide + L-Glutamine + H2O <=> ADP + Orthophosphate + 2-(Formamido)-N1-(5'-phosphoribosyl)acetamidine + L-Glutamate (R04463, EC 6.3.5.3). Catalysed by phosphoribosylformylglycinamidine synthase subunit PurQ / glutaminase: Desal_2262; phosphoribosylformylglycinamidine synthase subunit PurSL: Desal_0765.
- 2-(Formamido)-N1-(5'-phosphoribosyl)acetamidine <=> Aminoimidazole ribotide. ATP + 2-(Formamido)-N1-(5'-phosphoribosyl)acetamidine <=> ADP + Orthophosphate + Aminoimidazole ribotide (R04208, EC 6.3.3.1). Catalysed by phosphoribosylformylglycinamidine cyclo-ligase: Desal_3132.
- 5-Carboxyamino-1-(5-phospho-D-ribosyl)imidazole <=> 1-(5-Phospho-D-ribosyl)-5-amino-4-imidazolecarboxylate (R07405, EC 5.4.99.18). Catalysed by 5-(carboxyamino)imidazole ribonucleotide mutase: Desal_3433.
- 1-(5-Phospho-D-ribosyl)-5-amino-4-imidazolecarboxylate <=> 1-(5'-Phosphoribosyl)-5-amino-4-(N-succinocarboxamide)-imidazole. ATP + 1-(5-Phospho-D-ribosyl)-5-amino-4-imidazolecarboxylate + L-Aspartate <=> ADP + Orthophosphate + 1-(5'-Phosphoribosyl)-5-amino-4-(N-succinocarboxamide)-imidazole (R04591, EC 6.3.2.6). Catalysed by phosphoribosylaminoimidazole-succinocarboxamide synthase: Desal_2021.
- 1-(5'-Phosphoribosyl)-5-amino-4-(N-succinocarboxamide)-imidazole <=> 1-(5'-Phosphoribosyl)-5-amino-4-imidazolecarboxamide. 1-(5'-Phosphoribosyl)-5-amino-4-(N-succinocarboxamide)-imidazole <=> Fumarate + 1-(5'-Phosphoribosyl)-5-amino-4-imidazolecarboxamide (R04559, EC 4.3.2.2). Catalysed by adenylosuccinate lyase: Desal_3228.
- 1-(5'-Phosphoribosyl)-5-amino-4-imidazolecarboxamide <=> 1-(5'-Phosphoribosyl)-5-formamido-4-imidazolecarboxamide. 10-Formyltetrahydrofolate + 1-(5'-Phosphoribosyl)-5-amino-4-imidazolecarboxamide <=> Tetrahydrofolate + 1-(5'-Phosphoribosyl)-5-formamido-4-imidazolecarboxamide (R04560, EC 2.1.2.3). Catalysed by phosphoribosylaminoimidazolecarboxamide formyltransferase / IMP cyclohydrolase: Desal_1457.
- 5'-Phosphoribosylglycinamide <=> 5'-Phosphoribosyl-N-formylglycinamide. Formate + ATP + 5'-Phosphoribosylglycinamide <=> ADP + Orthophosphate + 5'-Phosphoribosyl-N-formylglycinamide (R06974, EC 6.3.1.21). Catalysed by phosphoribosylglycinamide formyltransferase 2: Desal_2014.
- 2-Octaprenyl-6-methoxy-1,4-benzoquinone <=> 2-Octaprenyl-3-methyl-6-methoxy-1,4-benzoquinone. 2-Octaprenyl-6-methoxy-1,4-benzoquinone + S-Adenosyl-L-methionine <=> 2-Octaprenyl-3-methyl-6-methoxy-1,4-benzoquinone + S-Adenosyl-L-homocysteine (R04990). Catalysed by demethylmenaquinone methyltransferase / 2-methoxy-6-polyprenyl-1,4-benzoquinol methylase: Desal_0759.
- Diplopterol <=> Squalene. Squalene + H2O <=> Diplopterol (R07323, EC 4.2.1.129). Catalysed by squalene-hopene/tetraprenyl-beta-curcumene cyclase: Desal_1353.
- UDP-glucose <=> D-Glucose 1-phosphate. UTP + D-Glucose 1-phosphate <=> Diphosphate + UDP-glucose (R00289, EC 2.7.7.9). Catalysed by UTP--glucose-1-phosphate uridylyltransferase: Desal_1798.
- D-Fructose <=> D-Fructose 6-phosphate. ATP + D-Fructose <=> ADP + D-Fructose 6-phosphate (R00760, EC 2.7.1.4). Catalysed by fructokinase: Desal_0500.
- Enzyme N6-(dihydrolipoyl)lysine + NAD+ <=> Enzyme N6-(lipoyl)lysine + NADH + H+ (R07618, EC 1.8.1.4). Catalysed by dihydrolipoyl dehydrogenase: Desal_2997, Desal_3027.

Other genes on the map:
- Desal_0662: fatty acid/phospholipid synthesis protein PlsX [K03621; EC 2.3.1.274]
- Desal_0868: peptidase C45 acyl-coenzyme A:6-aminopenicillanic acid acyl-transferase [K19200]
- Desal_3256: glutamine amidotransferase class-I [K22314; EC 3.4.19.16]

Modules complete in this genome:
- Lysine biosynthesis, DAP aminotransferase pathway, aspartate => lysine (M00527)
- Valine/isoleucine biosynthesis, pyruvate => valine / 2-oxobutanoate => isoleucine (M00019)
- Cysteine biosynthesis, serine => cysteine (M00021)
- Tryptophan biosynthesis, chorismate => tryptophan (M00023)
- C10-C20 isoprenoid biosynthesis, bacteria (M00364)
- C5 isoprenoid biosynthesis, non-mevalonate pathway (M00096)
- Leucine biosynthesis, 2-oxoisovalerate => 2-oxoisocaproate (M00432)
- Heme biosynthesis, archaea, siroheme => heme (M00847)
- dTDP-L-Rha biosynthesis, Glc-1P => dTDP-L-Rha (M00793)
